A KEGG organism pathway
Organism: Mycobacterium canettii CIPT 140070010 (Prokaryotes > Bacteria > Actinomycetota > Mycobacterium)
The steps and any description are KEGG's general ones. This genome's genes are matched to them by orthology.

Reaction sequence 1
Step 1: D-Glyceraldehyde 3-phosphate + Pyruvate <=> 1-Deoxy-D-xylulose 5-phosphate. Pyruvate + D-Glyceraldehyde 3-phosphate <=> 1-Deoxy-D-xylulose 5-phosphate + CO2 (R05636, EC 2.2.1.7). Catalysed by 1-deoxy-D-xylulose-5-phosphate synthase: dxs (BN42_50040), dxs (BN42_40656).
Step 2: 1-Deoxy-D-xylulose 5-phosphate => 2-C-Methyl-D-erythritol 4-phosphate. 2-C-Methyl-D-erythritol 4-phosphate + NADP+ <=> 1-Deoxy-D-xylulose 5-phosphate + NADPH + H+ (R05688, EC 1.1.1.267). Catalysed by 1-deoxy-D-xylulose-5-phosphate reductoisomerase: dxr (BN42_40865).
Step 3: 2-C-Methyl-D-erythritol 4-phosphate => 4-(Cytidine 5'-diphospho)-2-C-methyl-D-erythritol. 2-C-Methyl-D-erythritol 4-phosphate + CTP <=> 4-(Cytidine 5'-diphospho)-2-C-methyl-D-erythritol + Diphosphate (R05633, EC 2.7.7.60). Catalysed by 2-C-methyl-D-erythritol 4-phosphate cytidylyltransferase: ispD (BN42_90081).
Step 4: 4-(Cytidine 5'-diphospho)-2-C-methyl-D-erythritol => 2-Phospho-4-(cytidine 5'-diphospho)-2-C-methyl-D-erythritol. 4-(Cytidine 5'-diphospho)-2-C-methyl-D-erythritol + ATP <=> 2-Phospho-4-(cytidine 5'-diphospho)-2-C-methyl-D-erythritol + ADP (R05634, EC 2.7.1.148). Catalysed by 4-diphosphocytidyl-2-C-methyl-D-erythritol kinase: ispE (BN42_20834).
Step 5: 2-Phospho-4-(cytidine 5'-diphospho)-2-C-methyl-D-erythritol => 2-C-Methyl-D-erythritol 2,4-cyclodiphosphate. 2-Phospho-4-(cytidine 5'-diphospho)-2-C-methyl-D-erythritol <=> 2-C-Methyl-D-erythritol 2,4-cyclodiphosphate + CMP (R05637, EC 4.6.1.12). Catalysed by 2-C-methyl-D-erythritol 2,4-cyclodiphosphate synthase: ispF (BN42_90080).
Step 6: 2-C-Methyl-D-erythritol 2,4-cyclodiphosphate => 1-Hydroxy-2-methyl-2-butenyl 4-diphosphate. 2-C-Methyl-D-erythritol 2,4-cyclodiphosphate + 2 Reduced ferredoxin <=> 1-Hydroxy-2-methyl-2-butenyl 4-diphosphate + H2O + 2 Oxidized ferredoxin (R08689, EC 1.17.7.1). Catalysed by (E)-4-hydroxy-3-methylbut-2-enyl-diphosphate synthase: gcpE (BN42_40863). Alternatively: 1-Hydroxy-2-methyl-2-butenyl 4-diphosphate + H2O + Oxidized flavodoxin <=> 2-C-Methyl-D-erythritol 2,4-cyclodiphosphate + Reduced flavodoxin (R10859, EC 1.17.7.3). Catalysed by (E)-4-hydroxy-3-methylbut-2-enyl-diphosphate synthase: gcpE.
Step 7: 1-Hydroxy-2-methyl-2-butenyl 4-diphosphate => Isopentenyl diphosphate. 1-Hydroxy-2-methyl-2-butenyl 4-diphosphate + 2 Reduced ferredoxin + 2 H+ <=> Isopentenyl diphosphate + 2 Oxidized ferredoxin + H2O (R05884, EC 1.17.7.4). Catalysed by 4-hydroxy-3-methylbut-2-en-1-yl diphosphate reductase: lytB (BN42_50041), lytB (BN42_20958).
Step 8: Isopentenyl diphosphate <=> Dimethylallyl diphosphate (R01123, EC 5.3.3.2). Catalysed by isopentenyl-diphosphate Delta-isomerase: idi (BN42_21684).

Reaction sequence 2
Step 1: Dimethylallyl diphosphate + Isopentenyl diphosphate => Geranyl diphosphate. Dimethylallyl diphosphate + Isopentenyl diphosphate <=> Diphosphate + Geranyl diphosphate (R01658, EC 2.5.1.1). Catalysed by geranylgeranyl diphosphate synthase, type I: idsB (BN42_50042), idsA (BN42_50056), BN42_40087.
Step 2: Geranyl diphosphate + Isopentenyl diphosphate => trans,trans-Farnesyl diphosphate. Geranyl diphosphate + Isopentenyl diphosphate <=> Diphosphate + trans,trans-Farnesyl diphosphate (R02003, EC 2.5.1.10). Catalysed by geranylgeranyl diphosphate synthase, type I: idsB, idsA, BN42_40087.
Step 3: trans,trans-Farnesyl diphosphate + Isopentenyl diphosphate => Geranylgeranyl diphosphate. trans,trans-Farnesyl diphosphate + Isopentenyl diphosphate <=> Diphosphate + Geranylgeranyl diphosphate (R02061, EC 2.5.1.29). Catalysed by geranylgeranyl diphosphate synthase, type I: idsB, idsA, BN42_40087.

Further reactions
- Acetyl-CoA <=> Acetoacetyl-CoA. 2 Acetyl-CoA <=> CoA + Acetoacetyl-CoA (R00238, EC 2.3.1.16, 2.3.1.9). Catalysed by acetyl-CoA C-acetyltransferase: fadA (BN42_10287), fadA (BN42_20639), ltp (BN42_90014), BN42_30132, fadA (BN42_21228), BN42_20703, fadA (BN42_20922), fadA (BN42_90041), fadA (BN42_90051).
- Geranyl diphosphate + Isopentenyl diphosphate => 2-cis,6-trans-Farnesyl diphosphate. Geranyl diphosphate + Isopentenyl diphosphate <=> 2-cis,6-trans-Farnesyl diphosphate + Diphosphate (R08528, EC 2.5.1.68). Catalysed by short-chain Z-isoprenyl diphosphate synthase: BN42_20935.
- 2-cis,6-trans-Farnesyl diphosphate => trans,octacis-Decaprenyl diphosphate. 2-cis,6-trans-Farnesyl diphosphate + 7 Isopentenyl diphosphate <=> trans,octacis-Decaprenyl diphosphate + 7 Diphosphate (R09244, EC 2.5.1.86). Catalysed by trans,polycis-decaprenyl diphosphate synthase: BN42_40294.
- 1-Hydroxy-2-methyl-2-butenyl 4-diphosphate => Dimethylallyl diphosphate. Dimethylallyl diphosphate + 2 Oxidized ferredoxin + H2O <=> 1-Hydroxy-2-methyl-2-butenyl 4-diphosphate + 2 Reduced ferredoxin + 2 H+ (R08210, EC 1.17.7.4). Catalysed by 4-hydroxy-3-methylbut-2-en-1-yl diphosphate reductase: lytB.

The pathway described above: Terpenoid backbone biosynthesis - Mycobacterium canettii CIPT 140070010
KEGG pathway mcx00900
Class: Metabolism > Metabolism of terpenoids and polyketides

Modules complete in this genome
- C10-C20 isoprenoid biosynthesis, bacteria (M00364)
- C10-C20 isoprenoid biosynthesis, archaea (M00365)
- C5 isoprenoid biosynthesis, non-mevalonate pathway (M00096)
